One subsystem of GCA_900200035.1 (dienerlab/2026_strain_course), a genome-scale metabolic model of an organism or community that the file does not name: 15 reactions and 14 genes.

1. (S)-malate:NAD+ oxidoreductase, EC 1.1.1.37
   NAD + L-Malate <=> H+ + NADH + Oxaloacetate  (cytosol)
   Genes: FZTC01000045_1_115
   KEGG R00342; MetaNetX MNXR101439

2. (S)-Malate:CoA ligase (ADP-forming), EC 6.2.1.9
   ATP + CoA + L-Malate => Phosphate + ADP + Malyl-CoA  (cytosol)
   Genes: FZTC01000015_1_668 and FZTC01000015_1_669
   KEGG R01256; MetaNetX MNXR106887

3. D-Glycerate:NAD+ 2-oxidoreductase, EC 1.1.1.26
   NAD + Glycerate <=> H+ + NADH + Hydroxypyruvate  (cytosol)
   Genes: FZTC01000017_1_152 or FZTC01000052_1_208
   KEGG R01388; MetaNetX MNXR100325

4. D-Glycerate:NADP+ 2-oxidoreductase, EC 1.1.1.81
   NADP + Glycerate <=> H+ + NADPH + Hydroxypyruvate  (cytosol)
   Genes: FZTC01000017_1_152 or FZTC01000052_1_208
   KEGG R01392; MetaNetX MNXR100336

5. 3-phospho-D-glycerate 1,2-phosphomutase, EC 5.4.2.11
   H+ + 1,3-Bisphospho-D-glycerate => DPG  (cytosol)
   Genes: FZTC01000015_1_698
   KEGG R01662; MetaNetX MNXR107112

6. 2,3-bisphospho-D-glycerate 2-phosphohydrolase, EC 5.4.2.11
   H2O + DPG => Phosphate + 2 H+ + 3-Phosphoglycerate  (cytosol)
   Genes: FZTC01000015_1_698

7. 2-Phospho-D-glycerate 2,3-phosphomutase, EC 5.4.2.12
   2-Phospho-D-glycerate <=> 3-Phosphoglycerate  (cytosol)
   Genes: FZTC01000015_1_698 or FZTC01000053_1_47
   KEGG R01518; MetaNetX MNXR102547

8. 3-(3,5-Diiodo-4-hydroxyphenyl)lactate:NAD+ oxidoreductase, EC 1.1.1.37
   NAD + 3-(3,5-Diiodo-4-hydroxyphenyl)lactate <=> H+ + NADH + 3,5-Diiodo-4-hydroxyphenylpyruvate  (cytosol)
   Genes: FZTC01000045_1_115
   KEGG R03431; MetaNetX MNXR108165

9. 3-Phospho-D-erythronate hydro-lyase, EC 4.2.1.11
   3-Phospho-D-erythronate <=> H2O + Phosphoenol-4-deoxy-3-tetrulosonate  (cytosol)
   Genes: FZTC01000012_1_219
   KEGG R04206; MetaNetX MNXR108733

10. ATP:(R)-glycerate 2-phosphotransferase, EC 2.7.1.165
   ATP + Glycerate => H+ + ADP + 2-Phospho-D-glycerate  (cytosol)
   Genes: FZTC01000012_1_225 or FZTC01000015_1_327 or FZTC01000034_1_33 or FZTC01000045_1_2
   KEGG R08572; MetaNetX MNXR100329

11. 2-phospho-D-glycerate hydro-lyase (phosphoenolpyruvate-forming), EC 4.2.1.11
   2-Phospho-D-glycerate <=> H2O + Phosphoenolpyruvate  (cytosol)
   Genes: FZTC01000012_1_219
   KEGG R00658; MetaNetX MNXR97932

12. phosphate:oxaloacetate carboxy-lyase (adding phosphate;phosphoenolpyruvate-forming), EC 4.1.1.31
   H2O + CO2 + Phosphoenolpyruvate => Phosphate + H+ + Oxaloacetate  (cytosol)
   Genes: FZTC01000006_1_81
   KEGG R00345; MetaNetX MNXR103096

13. 5,10-Methylenetetrahydrofolate:glycine hydroxymethyltransferase, EC 2.1.2.1
   H2O + Glycine + 5-10-Methylenetetrahydrofolate <=> L-Serine + Tetrahydrofolate  (cytosol)
   Genes: FZTC01000022_1_402
   KEGG R00945; MetaNetX MNXR100142

14. 5,10-methylenetetrahydromethanopterin:glycine hydroxymethyltransferase, EC 2.1.2.1
   L-Serine + H4MPT => H2O + Glycine + 5,10-Methylenetetrahydromethanopterin  (cytosol)
   Genes: FZTC01000022_1_402 Closed in the default model.

15. formaldehyde thf binding
   Formaldehyde + Tetrahydrofolate => H2O + 5-10-Methylenetetrahydrofolate  (cytosol)
   KEGG R09093; MetaNetX MNXR112536

Genes: FZTC01000045_1_115, FZTC01000006_1_81, FZTC01000012_1_219, FZTC01000022_1_402, FZTC01000015_1_668, FZTC01000015_1_669, FZTC01000017_1_152, FZTC01000052_1_208, FZTC01000015_1_698, FZTC01000053_1_47, FZTC01000012_1_225, FZTC01000015_1_327, FZTC01000034_1_33, FZTC01000045_1_2

Subsystem: formaldehyde assimilation I (serine pathway)